Glyoxylate and dicarboxylate metabolism in Lactobacillus bombicola
Subsystem of Lactobacillus bombicola strain R-53102 (Tjmoutinho/Lactobacillus), a genome-scale metabolic model of Lactobacillus bombicola. It holds 3 reactions and 2 genes.
The model file names no subsystems; reactions are grouped by the subsystem or pathway that their identifiers have in BiGG, VMH, KEGG or MetaCyc, so a group may be only a fragment of its pathway.

1. (R)-Glycerate:NAD+ oxidoreductase (rxn01280_c), EC 1.1.1.60
   NAD + Glycerate ⇌ NADH + H+ + Tartronate semialdehyde  (cytosol)
   Genes: 1505723_._3_._peg_._14 or 1505723_._3_._peg_._14

2. (R)-Glycerate:NADP+ oxidoreductase (rxn01281_c), EC 1.1.1.60
   NADP + Glycerate ⇌ NADPH + H+ + Tartronate semialdehyde  (cytosol)
   Genes: 1505723_._3_._peg_._14 or 1505723_._3_._peg_._14

3. hydroxypyruvate carboxy-lyase (glycolaldehyde-forming) (rxn01014_c), EC 4.1.1.40
   H+ + Hydroxypyruvate ⇌ CO2 + Glycolaldehyde  (cytosol)
   Genes: 1505723_._3_._peg_._897

Genes: 1505723_._3_._peg_._14, 1505723_._3_._peg_._897